One subsystem of Lactobacillus ruminis CAG:367 (Tjmoutinho/Lactobacillus), a genome-scale metabolic model of Ligilactobacillus ruminis CAG:367: 4 reactions and 5 genes.
The model file names no subsystems; reactions are grouped by the subsystem or pathway that their identifiers have in BiGG, VMH, KEGG or MetaCyc, so a group may be only a fragment of its pathway.

- Palmitoyl-CoA + Retinol <=> CoA + Retinol palmitate in the cytosol. Palmitoyl-CoA:retinol O-acyltransferase (EC 2.3.1.76), encoded by 1263085_._3_._peg_._1618.
- Retinol + Acyl-CoA <=> CoA + H+ + Retinyl ester in the cytosol. Acyl-CoA:retinol O-acyltransferase (EC 2.3.1.76), encoded by 1263085_._3_._peg_._1618.
- NAD + Retinol <=> NADH + H+ + Retinal in the cytosol. Retinol:NAD+ oxidoreductase (EC 1.1.1.1, 1.1.1.105), encoded by 1263085_._3_._peg_._1264 or 1263085_._3_._peg_._321 or 1263085_._3_._peg_._342 or 1263085_._3_._peg_._954.
- Palmitoyl-CoA + 11-cis-Retinol <=> CoA + 11-cis-Retinyl palmitate in the cytosol. Palmitoyl-CoA:retinol O-acyltransferase (EC 2.3.1.76), encoded by 1263085_._3_._peg_._1618.

Subsystem: Retinol metabolism